Organism: Streptococcus pneumoniae P1031
Category: Metabolite Pathway / Metabolic
Propagated by homology from SMP0002055

Description:
This pathway demonstrate the biosynthesis of thiazole moiety in E.coli K-12 strain and Salmonella enterica serovar Typhimurium. L-Tyrosine is generated from tyrosine biosynthesis. With S-Adenosylmethionine and NADPH, L-Tyrosine can be catalyzed into four different small molecules: 4-methylcatechol, dehydroglycine, 5'-deoxyadenosine and L-methionine as well as NADP by dehydroglycine synthase (encoded by thiH gene). Meanwhile, 1-deoxyxylulose-5-phosphate synthase (encoded by dxs gene) catalyzes pyruvic acid and D-Glyceraldehyde 3-phosphate into 1-Deoxy-D-xylulose 5-phosphate. The final reaction of the pathway is facilitated by thiazole synthase (encoded by thiG and thiH), which require a thiocarboxy-[ThiS-Protein], 1-deoxy-D-xylulose 5-phosphate and 2-iminoacetate to form 2-((2R,5Z)-2-Carboxy-4-methylthiazol-5(2H)-ylidene)ethyl phosphate for Thiamin Diphosphate Biosynthesis, as well as a ThiS sulfur-carrier protein and water.

Pathway: Thiazole Biosynthesis I (SMP0470338)